One subsystem of SRR9205843.asm1 (Gibbons-Lab/2021_microbiome_course_data), a genome-scale metabolic model of an organism or community that the file does not name: 3 reactions and 3 genes.
The model file names no subsystems; reactions are grouped by the subsystem or pathway that their identifiers have in BiGG, VMH, KEGG or MetaCyc, so a group may be only a fragment of its pathway.

1. Geranylgeranyltranstransferase, EC 2.5.1.81
   Geranylgeranyl diphosphate + Isopentenyl diphosphate → All trans Pentaprenyl diphosphate + Diphosphate  (cytosol)
   Genes: k141_100_124 or k141_171_178

2. Trans pentaprenyltranstransferase, EC 2.5.1.-
   Isopentenyl diphosphate + All trans Pentaprenyl diphosphate → All trans Hexaprenyl diphosphate + Diphosphate  (cytosol)
   Genes: k141_171_178

3. 2C-methyl-D-erythritol 2,4 cyclodiphosphate dehydratase
   2-C-methyl-D-erythritol 2,4-cyclodiphosphate + NADPH → 1-hydroxy-2-methyl-2-(E)-butenyl 4-diphosphate + H2O + NADP+  (cytosol)
   Genes: k141_182_78

Subsystem: Terpenoid backbone biosynthesis